S20_minglc_871_04-11-2021 (andreas-wagner-uzh/community-assembly-2022): Propanoate metabolism
Organism: an organism or community that the file does not name
3 reactions.
The model file names no subsystems; reactions are grouped by the subsystem or pathway that their identifiers have in BiGG, VMH, KEGG or MetaCyc, so a group may be only a fragment of its pathway.

1. 3-Oxopropanoate:NADP+ oxidoreductase (decarboxylating, (R00740)
   NADP + CoA + 3-Oxopropanoate <=> NADPH + H+ + Malonyl-CoA  (cytosol)

2. Malonyl-CoA:pyruvate carboxyltransferase (R00353)
   Pyruvate + Malonyl-CoA <=> Acetyl-CoA + Oxaloacetate  (cytosol)

3. Propane-1,2-diol:NAD+ oxidoreductase (R02257)
   NAD + 1,2-Propanediol <=> NADH + H+ + lald-L  (cytosol)